A KEGG organism pathway
Organism: Borrelia afzelii (Maryland) (Prokaryotes > Bacteria > Spirochaetota > Borreliella)
Genes are placed on KEGG's reference pathway by orthology. The organism may not use every step.

Genes:
  secY (BafPKo_0514): preprotein translocase, SecY subunit [K03076]
  secG (BafPKo_0053): preprotein translocase, SecG subunit [K03075]
  secD (BafPKo_0676): protein-export membrane protein SecD [K03072]
  secF (BafPKo_0677): protein-export membrane protein SecF [K03074]
  yajC (BafPKo_0675): preprotein translocase, YajC subunit [K03210]
  BafPKo_0453: 60Kd inner membrane family protein [K03217]
  secA (BafPKo_0151): preprotein translocase, SecA subunit [K03070; EC 7.4.2.8]
  ffh (BafPKo_0719): signal recognition particle protein [K03106; EC 3.6.5.4]
  ftsY (BafPKo_0075): signal recognition particle-docking protein FtsY [K03110]
  lepB (BafPKo_0030): signal peptidase I [K03100; EC 3.4.21.89]
  lepB (BafPKo_0031): signal peptidase I [K03100; EC 3.4.21.89]
  lepB (BafPKo_0265): signal peptidase I [K03100; EC 3.4.21.89]
  lspA (BafPKo_0487): signal peptidase II [K03101; EC 3.4.23.36]

This pathway is Protein export - Borrelia afzelii (Maryland).
KEGG pathway bafz03060
Class: Genetic Information Processing > Folding, sorting and degradation
